One subsystem of blankName (saracardoso/Metabolic_Models), a genome-scale metabolic model of Homo sapiens: 47 reactions and 53 genes.

1. MAR04111, EC 1.1.1.42
   H+ + oxalosuccinate → AKG + CO2  (cytosol)
   Genes: IDH1 or IDH2
   Evidence: PMID 16489927, 9866202 Closed in the default model.

2. MAR04112, EC 1.1.1.42
   H+ + oxalosuccinate → AKG + CO2  (mitochondria)
   Genes: IDH1 or IDH2
   Evidence: PMID 16489927, 9866202 Closed in the default model.

3. MAR04209, EC 1.2.4.2
   AKG + H+ + thiamin-PP → 3-carboxy-1-hydroxypropyl-ThPP + CO2  (mitochondria)
   Genes: OGDH or DHTKD1 or OGDHL
   Evidence: PMID 10676873, 3207422 Closed in the default model.

4. MAR06413, EC 1.2.4.2
   3-carboxy-1-hydroxypropyl-ThPP + lipoamide → S-succinyldihydrolipoamide + thiamin-PP  (mitochondria)
   Genes: OGDH or DHTKD1 or OGDHL
   Evidence: PMID 10676873 Closed in the default model.

5. MAR06414, EC 2.3.1.61
   CoA + S-succinyldihydrolipoamide → dihydrolipoamide + succinyl-CoA  (mitochondria)
   Genes: DLST
   Evidence: PMID 8076640, 9620315 Closed in the default model.

6. MAR03787, EC 2.8.3.5
   acetoacetate + succinyl-CoA → acetoacetyl-CoA + succinate  (mitochondria)
   Genes: OXCT1 or OXCT2
   Evidence: PMID 8751852 Closed in the default model.

7. MAR04147, EC 6.2.1.4
   CoA + GTP + succinate ⇌ GDP + Pi + succinyl-CoA  (mitochondria)
   Genes: (SUCLG1 and SUCLG2) or (SUCLA2 and SUCLG1)
   Evidence: PMID 2943604, 3422742, 3956747, 9765291

8. MAR04152, EC 6.2.1.5
   ADP + Pi + succinyl-CoA ⇌ ATP + CoA + succinate  (mitochondria)
   Genes: (SUCLG1 and SUCLG2) or (SUCLA2 and SUCLG1)
   Evidence: PMID 2943604, 3956747, 9765291

9. MAR04652, EC 1.3.5.1
   fumarate + ubiquinol ⇌ succinate + ubiquinone  (mitochondria)
   Genes: SDHA and SDHB and SDHC and SDHD
   Evidence: PMID 2843227

10. MAR08743, EC 1.3.5.1
   FADH2 + fumarate ⇌ FAD + succinate  (mitochondria)
   Genes: SDHA and SDHB and SDHC and SDHD

11. MAR05297, EC 1.2.4.2
   AKG + CoA + NAD+ → CO2 + NADH + succinyl-CoA  (mitochondria)
   Genes: DLD and OGDH and DLST
   Evidence: PMID 18004749, 18206986, 3207422 Closed in the default model.

12. MAR06411, EC 1.2.4.2
   AKG + H+ + lipoamide → CO2 + S-succinyldihydrolipoamide  (mitochondria)
   Genes: OGDH or DHTKD1 or OGDHL
   Evidence: PMID 10676873 Closed in the default model.

13. MAR04113, EC 1.1.1.42
   H+ + oxalosuccinate → AKG + CO2  (peroxisome)
   Genes: IDH1 or IDH2
   Evidence: PMID 16489927, 9866202 Closed in the default model.

14. MAR04149, EC 2.3.3.8
   ATP + citrate + CoA → acetyl-CoA + ADP + OAA + Pi  (cytosol)
   Genes: ACLY
   Evidence: PMID 1371749, 7417478

15. MAR04139, EC 1.1.1.37
   H+ + NADH + OAA → malate + NAD+  (cytosol)
   Genes: MDH1 or MDH1B
   Evidence: PMID 6625603, 7305925 Closed in the default model.

16. MAR04408, EC 4.2.1.2
   fumarate + H2O → malate  (cytosol)
   Genes: FH
   Evidence: PMID 7287666 Closed in the default model.

17. MAR04410, EC 4.2.1.2
   fumarate + H2O → malate  (mitochondria)
   Genes: FH
   Evidence: PMID 7287666 Closed in the default model.

18. MAR04141, EC 1.1.1.37
   H+ + NADH + OAA ⇌ malate + NAD+  (mitochondria)
   Genes: MDH2
   Evidence: PMID 6625603, 7305925

19. MAR04454, EC 4.2.1.3
   citrate → isocitrate  (cytosol)
   Genes: ACO1 or IREB2
   Evidence: PMID 15263083, 16511074 Closed in the default model.

20. MAR00710, EC 1.1.1.42
   isocitrate + NADP+ → AKG + CO2 + NADPH  (cytosol)
   Genes: IDH1 or IDH2
   Evidence: PMID 10521434, 15173171 Closed in the default model.

21. MAR04458, EC 4.2.1.3
   cis-aconitate + H2O → citrate  (mitochondria)
   Genes: ACO2 or ACO1
   Evidence: PMID 15263083, 16511074 Closed in the default model.

22. MAR04145, EC 2.3.3.1, 2.3.3.3
   citrate + CoA + H+ ⇌ acetyl-CoA + H2O + OAA  (mitochondria)
   Genes: CS
   Evidence: PMID 12549038

23. MAR04456, EC 4.2.1.3
   citrate → isocitrate  (mitochondria)
   Genes: ACO2 or ACO1
   Evidence: PMID 15263083, 16511074 Closed in the default model.

24. MAR03957, EC 1.1.1.41
   isocitrate + NAD+ → AKG + CO2 + NADH  (mitochondria)
   Genes: IDH3G or IDH3B or IDH3A

25. MAR03958, EC 1.1.1.42
   isocitrate + NADP+ → AKG + CO2 + NADPH  (mitochondria)
   Genes: IDH1 or IDH2 Closed in the default model.

26. MAR05294, EC 4.1.-.-
   citrate → acetate + OAA  (mitochondria)
   Genes: CLYBL
   Evidence: PMID 11741334 Closed in the default model.

27. MAR04465, EC 1.1.1.79, 1.1.1.81
   H+ + hydroxypyruvate + NADPH → glycerate + NADP+  (cytosol)
   Genes: GRHPR
   Evidence: PMID 2689175, 4835376, 8120891, 9463747

28. MAR08781
   ATP + glycerate → 2-phospho-D-glycerate + ADP + H+  (cytosol) Closed in the default model.

29. MAR04585, EC 1.1.1.42
   H+ + NADPH + oxalosuccinate → isocitrate + NADP+  (cytosol)
   Genes: IDH1 or IDH2
   Evidence: PMID 10521434, 16489927, 9866202 Closed in the default model.

30. MAR04586, EC 1.1.1.42
   H+ + NADPH + oxalosuccinate → isocitrate + NADP+  (mitochondria)
   Genes: IDH1 or IDH2
   Evidence: PMID 10521434, 16489927, 9866202 Closed in the default model.

31. MAR04587, EC 1.1.1.42
   H+ + NADPH + oxalosuccinate → isocitrate + NADP+  (peroxisome)
   Genes: IDH1 or IDH2
   Evidence: PMID 10521434, 16489927, 9866202 Closed in the default model.

32. MAR04588, EC 1.1.1.42
   H+ + NADH + oxalosuccinate → isocitrate + NAD+  (mitochondria)
   Genes: IDH1 or IDH2
   Evidence: PMID 10521434, 16489927, 18484410, 9866202 Closed in the default model.

33. MAR04589, EC 4.2.1.3
   cis-aconitate + H2O → isocitrate  (mitochondria)
   Genes: ACO2 or ACO1
   Evidence: PMID 15263083, 16511074 Closed in the default model.

34. MAR07706, EC 1.1.3.15
   glycolate + O2 → glyoxalate + H2O2  (peroxisome)
   Genes: HAO1 or HAO2 Closed in the default model.

35. MAR07704, EC 1.1.3.15
   glyoxalate + H2O + O2 → H+ + H2O2 + oxalate  (peroxisome)
   Genes: HAO1 or HAO2 Closed in the default model.

36. MAR08772, EC 2.7.1.3
   ATP + D-xylulose → ADP + D-xylulose-1-phosphate + H+  (cytosol)
   Genes: KHK Closed in the default model.

37. MAR08773, EC 4.1.2.13
   D-xylulose-1-phosphate → DHAP + glycolaldehyde  (cytosol)
   Genes: ALDOC or ALDOB or ALDOA or LOC112694756 Closed in the default model.

38. MAR08775, EC 1.2.1.4, 1.2.1.5
   glycolaldehyde + H2O + NAD+ → glycolate + 2 H+ + NADH  (cytosol)
   Genes: ALDH3B1 or ALDH3A2 or ALDH3A1 or ALDH3B2 or ALDH9A1 or ALDH7A1 or ALDH1A3 Closed in the default model.

39. MAR08774
   H+ + hydroxypyruvate → CO2 + glycolaldehyde  (cytosol) Closed in the default model.

40. MAR08777
   H+ + hydroxypyruvate → CO2 + glycolaldehyde  (mitochondria) Closed in the default model.

41. MAR08778, EC 1.2.1.3
   glycolaldehyde + H2O + NAD+ → glycolate + 2 H+ + NADH  (mitochondria)
   Genes: ALDH3A2 or ALDH2 or ALDH1B1 or ALDH9A1 or ALDH7A1 Closed in the default model.

42. MAR08779
   glyoxalate + H+ + NADPH → glycolate + NADP+  (mitochondria)
   Genes: GRHPR

43. MAR08780, EC 1.1.1.27
   glyoxalate + H2O + NAD+ → 2 H+ + NADH + oxalate  (cytosol)
   Genes: LDHB or UEVLD or LDHC or LDHAL6A or LDHD or LDHAL6B

44. MAR08782, EC 1.1.1.79, 1.1.1.81
   H+ + hydroxypyruvate + NADH → glycerate + NAD+  (cytosol)
   Genes: GRHPR

45. Hydroxypyruvate Reductase (NADH), EC 1.1.1.27
   3 H+ + 2 hydroxypyruvate + NADH → NAD+ + 2 (S)-Glycerate  (cytosol)
   Genes: (LDHB and LDHA) or LDHB or LDHA or LDHC or LDHAL6A or LDHD or LDHAL6B
   Evidence: PMID 14635115, 5635456

46. Malate Dehydrogenase, Peroxisomal
   NAD+ + malate → H+ + NADH + OAA  (peroxisome)
   Evidence: PMID 17173541 Closed in the default model.

47. Citrate Lyase, EC 4.1.3.6
   citrate → acetate + OAA  (cytosol)
   Genes: CLYBL
   Evidence: PMID 11741334 Closed in the default model.

Genes: IDH1, IDH2, OXCT1, OXCT2, IDH3G, IDH3B, IDH3A, MDH1, MDH1B, MDH2, CS, SUCLG1, SUCLG2, SUCLA2, ACLY, OGDH, DHTKD1, OGDHL, FH, ACO1, IREB2, ACO2, GRHPR, SDHA, SDHB, SDHC, SDHD, CLYBL, DLD, DLST, HAO1, HAO2, KHK, ALDOC, ALDOB, ALDOA, LOC112694756, ALDH3B1, ALDH3A2, ALDH3A1, ALDH3B2, ALDH9A1, ALDH7A1, ALDH1A3, ALDH2, ALDH1B1, LDHB, UEVLD, LDHC, LDHAL6A, LDHD, LDHAL6B, LDHA

Subsystem: Tricarboxylic acid cycle and glyoxylate/dicarboxylate metabolism